Thiamine metabolism - Bacillus velezensis NAU-B3
KEGG pathway bamb00730
Organism: Bacillus velezensis NAU-B3 (Prokaryotes > Bacteria > Bacilli > Bacillus)
The steps and any description are KEGG's general ones. This genome's genes are matched to them by orthology.
Class: Metabolism > Metabolism of cofactors and vitamins

Thiamine biosynthesis, prokaryotes, AIR (+ DXP/glycine) => TMP/TPP (module M00895, complete in this genome):
Step 1: Sulfur-carrier protein => Adenylyl-[sulfur-carrier protein]. Sulfur-carrier protein + ATP <=> Adenylyl-[sulfur-carrier protein] + Diphosphate (R07459, EC 2.7.7.73). Catalysed by sulfur carrier protein ThiS adenylyltransferase: thiF (BAPNAU_2624).
Step 2: Adenylyl-[sulfur-carrier protein] => Thiocarboxy-[sulfur-carrier protein]. [Enzyme]-S-sulfanylcysteine + Adenylyl-[sulfur-carrier protein] + Reduced acceptor <=> AMP + Thiocarboxy-[sulfur-carrier protein] + [Enzyme]-cysteine + Acceptor (R07461, EC 2.8.1.4). Catalysed by tRNA uracil 4-sulfurtransferase: thiI (BAPNAU_0899).
Step 3: New starting compound: Glycine => Iminoglycine. Glycine + Oxygen <=> Iminoglycine + Hydrogen peroxide (R07463, EC 1.4.3.19). Catalysed by glycine oxidase: goxB (BAPNAU_2627).
Step 4: 1-Deoxy-D-xylulose 5-phosphate + Iminoglycine + Thiocarboxy-[sulfur-carrier protein] => 2-[(2R,5Z)-2-Carboxy-4-methylthiazol-5(2H)-ylidene]ethyl phosphate. 1-Deoxy-D-xylulose 5-phosphate + Iminoglycine + Thiocarboxy-[sulfur-carrier protein] <=> 2-[(2R,5Z)-2-Carboxy-4-methylthiazol-5(2H)-ylidene]ethyl phosphate + Sulfur-carrier protein + 2 H2O (R10247, EC 2.8.1.10). Catalysed by thiazole synthase: thiG (BAPNAU_2625).
Step 5: 2-[(2R,5Z)-2-Carboxy-4-methylthiazol-5(2H)-ylidene]ethyl phosphate <=> 2-(2-Carboxy-4-methylthiazol-5-yl)ethyl phosphate (R09977, EC 5.3.99.10). Catalysed by thiazole tautomerase (transcriptional regulator TenI): tenI (BAPNAU_2628).
Step 6: New starting compound: Aminoimidazole ribotide => 4-Amino-2-methyl-5-(phosphooxymethyl)pyrimidine. Aminoimidazole ribotide + S-Adenosyl-L-methionine <=> 4-Amino-2-methyl-5-(phosphooxymethyl)pyrimidine + 5'-Deoxyadenosine + L-Methionine + Formate + CO (R03472, EC 4.1.99.17). Catalysed by phosphomethylpyrimidine synthase: thiC (BAPNAU_0819).
Step 7: 4-Amino-2-methyl-5-(phosphooxymethyl)pyrimidine => 4-Amino-5-hydroxymethyl-2-methylpyrimidine diphosphate. ATP + 4-Amino-2-methyl-5-(phosphooxymethyl)pyrimidine <=> ADP + 4-Amino-5-hydroxymethyl-2-methylpyrimidine diphosphate (R04509, EC 2.7.4.7). Catalysed by hydroxymethylpyrimidine/phosphomethylpyrimidine kinase: yjbV (BAPNAU_2623).
Step 8: 4-Amino-5-hydroxymethyl-2-methylpyrimidine diphosphate + 2-(2-Carboxy-4-methylthiazol-5-yl)ethyl phosphate => Thiamin monophosphate. 4-Amino-5-hydroxymethyl-2-methylpyrimidine diphosphate + 2-(2-Carboxy-4-methylthiazol-5-yl)ethyl phosphate <=> Thiamin monophosphate + Diphosphate + CO2 (R10712, EC 2.5.1.3). Catalysed by thiamine-phosphate pyrophosphorylase: thiE (BAPNAU_3749).
Step 9: Thiamin monophosphate => Thiamin diphosphate. ATP + Thiamin monophosphate <=> ADP + Thiamin diphosphate (R00617, EC 2.7.4.16). Catalysed by thiamine-monophosphate kinase: thiL (BAPNAU_0555).

Thiamine salvage pathway, HMP/HET => TMP (module M00899, complete in this genome):
Step 1: 5-(2-Hydroxyethyl)-4-methylthiazole => 4-Methyl-5-(2-phosphooxyethyl)thiazole. ATP + 5-(2-Hydroxyethyl)-4-methylthiazole <=> ADP + 4-Methyl-5-(2-phosphooxyethyl)thiazole (R04448, EC 2.7.1.50). Catalysed by hydroxyethylthiazole kinase: thiM (BAPNAU_3750).
Step 2: New starting compound: 4-Amino-5-hydroxymethyl-2-methylpyrimidine => 4-Amino-2-methyl-5-(phosphooxymethyl)pyrimidine. ATP + 4-Amino-5-hydroxymethyl-2-methylpyrimidine <=> ADP + 4-Amino-2-methyl-5-(phosphooxymethyl)pyrimidine (R03471, EC 2.7.1.49). Catalysed by hydroxymethylpyrimidine/phosphomethylpyrimidine kinase: yjbV.
Step 3: 4-Amino-2-methyl-5-(phosphooxymethyl)pyrimidine => 4-Amino-5-hydroxymethyl-2-methylpyrimidine diphosphate. Reaction R04509 (yjbV), as in step 7 of module M00895.
Step 4: 4-Amino-5-hydroxymethyl-2-methylpyrimidine diphosphate + 4-Methyl-5-(2-phosphooxyethyl)thiazole => Thiamin monophosphate. 4-Amino-5-hydroxymethyl-2-methylpyrimidine diphosphate + 4-Methyl-5-(2-phosphooxyethyl)thiazole <=> Diphosphate + Thiamin monophosphate (R03223, EC 2.5.1.3). Catalysed by thiamine-phosphate pyrophosphorylase: thiE.

Further reactions:
* Thiamin monophosphate => Thiamine. Thiamin monophosphate + H2O <=> Thiamine + Orthophosphate (R02135, EC 3.1.3.1, 3.1.3.100). Catalysed by alkaline phosphatase: phoA (BAPNAU_2835); ribosome biogenesis GTPase / thiamine phosphate phosphatase: yloQ (BAPNAU_2190).
* Thiamine => Thiamin diphosphate. ATP + Thiamine <=> AMP + Thiamin diphosphate (R00619, EC 2.7.6.2). Catalysed by thiamine pyrophosphokinase: thiN (BAPNAU_2188).
* Thiamin diphosphate => Thiamin monophosphate. Thiamin diphosphate + H2O <=> Thiamin monophosphate + Orthophosphate (R00615, EC 3.6.1.-). Catalysed by ribosome biogenesis GTPase / thiamine phosphate phosphatase: yloQ.
* Thiamin diphosphate => Thiamin triphosphate. Thiamin diphosphate + ADP <=> Thiamin triphosphate + AMP (R11319, EC 2.7.4.3). Catalysed by adenylate kinase: adk (BAPNAU_0136).
* Thiamine => 4-Amino-5-hydroxymethyl-2-methylpyrimidine + 5-(2-Hydroxyethyl)-4-methylthiazole. Thiamine + H2O <=> 4-Amino-5-hydroxymethyl-2-methylpyrimidine + 5-(2-Hydroxyethyl)-4-methylthiazole + H+ (R02133, EC 3.5.99.2). Catalysed by thiaminase (transcriptional activator TenA): tenA (BAPNAU_2629).
* N-Formyl-4-amino-5-aminomethyl-2-methylpyrimidine => 4-Amino-5-aminomethyl-2-methylpyrimidine. N-Formyl-4-amino-5-aminomethyl-2-methylpyrimidine + H2O <=> 4-Amino-5-aminomethyl-2-methylpyrimidine + Formate (R11313, EC 3.5.1.-). Catalysed by formylaminopyrimidine deformylase: ylmB (BAPNAU_2235).
* 4-Amino-5-aminomethyl-2-methylpyrimidine => 4-Amino-5-hydroxymethyl-2-methylpyrimidine. 4-Amino-5-aminomethyl-2-methylpyrimidine + H2O <=> 4-Amino-5-hydroxymethyl-2-methylpyrimidine + Ammonia (R09993, EC 3.5.99.2). Catalysed by thiaminase (transcriptional activator TenA): tenA.
* D-Glyceraldehyde 3-phosphate + Pyruvate => 1-Deoxy-D-xylulose 5-phosphate. Pyruvate + D-Glyceraldehyde 3-phosphate <=> 1-Deoxy-D-xylulose 5-phosphate + CO2 (R05636, EC 2.2.1.7). Catalysed by 1-deoxy-D-xylulose-5-phosphate synthase: dxs (BAPNAU_1322).
* [Enzyme]-cysteine + L-Cysteine => [Enzyme]-S-sulfanylcysteine. [Enzyme]-cysteine + L-Cysteine <=> [Enzyme]-S-sulfanylcysteine + L-Alanine (R07460, EC 2.8.1.7). Catalysed by cysteine desulfurase: nifZ (BAPNAU_0898), nifS (BAPNAU_1065), yrvO (BAPNAU_1099).

Modules complete in this genome:
* Thiamine salvage pathway, HMP/HET => TMP (M00899)
* Thiamine biosynthesis, prokaryotes, AIR (+ DXP/glycine) => TMP/TPP (M00895)
